Pathway: Biosynthesis of secondary metabolites - Methanotorris igneus
KEGG pathway mig01110
Organism: Methanotorris igneus (Prokaryotes > Archaea > Methanobacteriota > Methanotorris)
The steps and any description are KEGG's general ones. This genome's genes are matched to them by orthology.
Only part of this genome's gene assignments is listed here.
Class: Pathway map

dTDP-L-Rha biosynthesis, Glc-1P => dTDP-L-Rha (module M00793, complete in this genome):
Step 1: D-Glucose 1-phosphate <=> dTDP-glucose. dTTP + D-Glucose 1-phosphate <=> Diphosphate + dTDP-glucose (R02328, EC 2.7.7.24). Catalysed by glucose-1-phosphate thymidylyltransferase: Metig_0176; UDP-N-acetylglucosamine diphosphorylase / glucose-1-phosphate thymidylyltransferase / UDP-N-acetylgalactosamine diphosphorylase / glucosamine-1-phosphate N-acetyltransferase / galactosamine-1-phosphate N-acetyltransferase: Metig_0354.
Step 2: dTDP-glucose <=> dTDP-4-oxo-6-deoxy-D-glucose. dTDP-glucose <=> dTDP-4-oxo-6-deoxy-D-glucose + H2O (R06513, EC 4.2.1.46). Catalysed by dTDP-glucose 4,6-dehydratase: Metig_0177.
Step 3: dTDP-4-oxo-6-deoxy-D-glucose <=> dTDP-4-dehydro-beta-L-rhamnose (R06514, EC 5.1.3.13). Catalysed by dTDP-4-dehydrorhamnose 3,5-epimerase: Metig_0179.
Step 4: dTDP-4-dehydro-beta-L-rhamnose <=> dTDP-L-rhamnose. dTDP-L-rhamnose + NADP+ <=> dTDP-4-dehydro-beta-L-rhamnose + NADPH + H+ (R02777, EC 1.1.1.133). Catalysed by dTDP-4-dehydrorhamnose reductase: Metig_0178.

Tryptophan biosynthesis, chorismate => tryptophan (module M00023, complete in this genome):
Step 1: Chorismate <=> Anthranilate. Chorismate + Ammonia <=> Anthranilate + Pyruvate + H2O (R00985, EC 4.1.3.27). Catalysed by anthranilate synthase component I: Metig_0632. Alternatively: Chorismate + L-Glutamine <=> Anthranilate + Pyruvate + L-Glutamate (R00986, EC 4.1.3.27). Catalysed by anthranilate synthase component I: Metig_0632.
Step 2: Anthranilate <=> N-(5-Phospho-D-ribosyl)anthranilate. Reaction R01073.
Step 3: N-(5-Phospho-D-ribosyl)anthranilate <=> 1-(2-Carboxyphenylamino)-1-deoxy-D-ribulose 5-phosphate. Reaction R03509.
Step 4: 1-(2-Carboxyphenylamino)-1-deoxy-D-ribulose 5-phosphate <=> Indoleglycerol phosphate. Reaction R03508.
Step 5: Indoleglycerol phosphate <=> L-Tryptophan. L-Serine + Indoleglycerol phosphate <=> L-Tryptophan + D-Glyceraldehyde 3-phosphate + H2O (R02722, EC 4.2.1.20). Catalysed by tryptophan synthase alpha chain: Metig_1538.

Leucine biosynthesis, 2-oxoisovalerate => 2-oxoisocaproate (module M00432, complete in this genome):
Step 1: 3-Methyl-2-oxobutanoic acid + Acetyl-CoA <=> alpha-Isopropylmalate. alpha-Isopropylmalate + CoA <=> Acetyl-CoA + 3-Methyl-2-oxobutanoic acid + H2O (R01213, EC 2.3.3.13). Catalysed by 2-isopropylmalate synthase: Metig_1057.
Step 2: alpha-Isopropylmalate <=> (2R,3S)-3-Isopropylmalate. alpha-Isopropylmalate <=> 2-Isopropylmaleate + H2O (R03968, EC 4.2.1.33). Catalysed by 3-isopropylmalate/(R)-2-methylmalate dehydratase small subunit: Metig_0122. Then: (2R,3S)-3-Isopropylmalate <=> 2-Isopropylmaleate + H2O (R04001, EC 4.2.1.33). Catalysed by 3-isopropylmalate/(R)-2-methylmalate dehydratase small subunit: Metig_0122.
Step 3: (2R,3S)-3-Isopropylmalate => 4-Methyl-2-oxopentanoate. Reaction R04426 then R01652.

Histidine biosynthesis, PRPP => histidine (module M00026, partly present):
Step 1: 5-Phospho-alpha-D-ribose 1-diphosphate <=> 1-(5-Phospho-D-ribosyl)-ATP. 1-(5-Phospho-D-ribosyl)-ATP + Diphosphate <=> ATP + 5-Phospho-alpha-D-ribose 1-diphosphate (R01071, EC 2.4.2.17). Catalysed by ATP phosphoribosyltransferase: Metig_1776.
Step 2: 1-(5-Phospho-D-ribosyl)-ATP <=> Phosphoribosyl-AMP. Reaction R04035.
Step 3: Phosphoribosyl-AMP <=> 5-(5-Phospho-D-ribosylaminoformimino)-1-(5-phosphoribosyl)-imidazole-4-carboxamide. Phosphoribosyl-AMP + H2O <=> 5-(5-Phospho-D-ribosylaminoformimino)-1-(5-phosphoribosyl)-imidazole-4-carboxamide (R04037, EC 3.5.4.19). Catalysed by phosphoribosyl-AMP cyclohydrolase: Metig_1451.
Step 4: 5-(5-Phospho-D-ribosylaminoformimino)-1-(5-phosphoribosyl)-imidazole-4-carboxamide <=> N-(5'-Phospho-D-1'-ribulosylformimino)-5-amino-1-(5''-phospho-D-ribosyl)-4-imidazolecarboxamide (R04640, EC 5.3.1.16). Catalysed by phosphoribosylformimino-5-aminoimidazole carboxamide ribotide isomerase: Metig_0128.
Step 5: N-(5'-Phospho-D-1'-ribulosylformimino)-5-amino-1-(5''-phospho-D-ribosyl)-4-imidazolecarboxamide <=> D-erythro-1-(Imidazol-4-yl)glycerol 3-phosphate. N-(5'-Phospho-D-1'-ribulosylformimino)-5-amino-1-(5''-phospho-D-ribosyl)-4-imidazolecarboxamide + L-Glutamine <=> D-erythro-1-(Imidazol-4-yl)glycerol 3-phosphate + 1-(5'-Phosphoribosyl)-5-amino-4-imidazolecarboxamide + L-Glutamate (R04558, EC 4.3.2.10). Catalysed by imidazole glycerol-phosphate synthase subunit HisF: Metig_1001; imidazole glycerol-phosphate synthase subunit HisH: Metig_0945.
Step 6: D-erythro-1-(Imidazol-4-yl)glycerol 3-phosphate <=> 3-(Imidazol-4-yl)-2-oxopropyl phosphate. Reaction R03457.
Step 7: 3-(Imidazol-4-yl)-2-oxopropyl phosphate <=> L-Histidinol phosphate. L-Histidinol phosphate + 2-Oxoglutarate <=> 3-(Imidazol-4-yl)-2-oxopropyl phosphate + L-Glutamate (R03243, EC 2.6.1.9). Catalysed by histidinol-phosphate aminotransferase: Metig_1434.
Step 8: L-Histidinol phosphate <=> L-Histidinol. Reaction R03013.
Step 9: L-Histidinol <=> L-Histidinal. L-Histidinol + NAD+ <=> L-Histidinal + NADH + H+ (R03012, EC 1.1.1.23). Catalysed by histidinol dehydrogenase: Metig_0569.
Step 10: L-Histidinal <=> L-Histidine. L-Histidinal + H2O + NAD+ <=> L-Histidine + NADH + H+ (R01163, EC 1.1.1.23). Catalysed by histidinol dehydrogenase: Metig_0569.

Threonine biosynthesis, aspartate => homoserine => threonine (module M00018, partly present):
Step 1: L-Aspartate <=> 4-Phospho-L-aspartate. ATP + L-Aspartate <=> ADP + 4-Phospho-L-aspartate (R00480, EC 2.7.2.4). Catalysed by aspartate kinase: Metig_1314.
Step 2: 4-Phospho-L-aspartate <=> L-Aspartate 4-semialdehyde. L-Aspartate 4-semialdehyde + Orthophosphate + NADP+ <=> 4-Phospho-L-aspartate + NADPH + H+ (R02291, EC 1.2.1.11). Catalysed by aspartate-semialdehyde dehydrogenase: Metig_0651.
Step 3: L-Aspartate 4-semialdehyde <=> L-Homoserine. Reaction R01773 or R01775.
Step 4: L-Homoserine <=> O-Phospho-L-homoserine. ATP + L-Homoserine <=> ADP + O-Phospho-L-homoserine (R01771, EC 2.7.1.39). Catalysed by homoserine kinase: Metig_1457.
Step 5: O-Phospho-L-homoserine <=> L-Threonine. O-Phospho-L-homoserine + H2O <=> L-Threonine + Orthophosphate (R01466, EC 4.2.3.1). Catalysed by threonine synthase: Metig_0121.

C10-C20 isoprenoid biosynthesis, bacteria (module M00364, partly present):
Step 1: Dimethylallyl diphosphate + Isopentenyl diphosphate <=> Geranyl diphosphate. Dimethylallyl diphosphate + Isopentenyl diphosphate <=> Diphosphate + Geranyl diphosphate (R01658, EC 2.5.1.1). Catalysed by geranylgeranyl diphosphate synthase, type I: Metig_1260.
Step 2: Geranyl diphosphate + Isopentenyl diphosphate <=> trans,trans-Farnesyl diphosphate. Geranyl diphosphate + Isopentenyl diphosphate <=> Diphosphate + trans,trans-Farnesyl diphosphate (R02003, EC 2.5.1.10). Catalysed by geranylgeranyl diphosphate synthase, type I: Metig_1260.
Step 3: trans,trans-Farnesyl diphosphate + Isopentenyl diphosphate <=> Geranylgeranyl diphosphate. trans,trans-Farnesyl diphosphate + Isopentenyl diphosphate <=> Diphosphate + Geranylgeranyl diphosphate (R02061, EC 2.5.1.29). Catalysed by geranylgeranyl diphosphate synthase, type I: Metig_1260.

Further reactions:
- Acetyl-CoA <=> Acetoacetyl-CoA. 2 Acetyl-CoA <=> CoA + Acetoacetyl-CoA (R00238, EC 2.3.1.9). Catalysed by acetyl-CoA C-acetyltransferase: Metig_1443.
- (R)-5-Phosphomevalonate <=> trans-Anhydromevalonate 5-phosphate. (R)-5-Phosphomevalonate <=> trans-Anhydromevalonate 5-phosphate + H2O (R12894, EC 4.2.1.182). Catalysed by phosphomecalonate degydratase small subunit: Metig_1502; phosphomecalonate degydratase large subunit: Metig_1406.
- trans-Anhydromevalonate 5-phosphate <=> Isopentenyl phosphate. trans-Anhydromevalonate 5-phosphate <=> Isopentenyl phosphate + CO2 (R12895, EC 4.1.1.126). Catalysed by anhydromevalonate phosphate decarboxylase: Metig_0474.
- Isopentenyl phosphate <=> Isopentenyl diphosphate. ATP + Isopentenyl phosphate <=> ADP + Isopentenyl diphosphate (R10093, EC 2.7.4.26). Catalysed by isopentenyl phosphate kinase: Metig_0202.
- Pyruvate <=> (S)-2-Acetolactate. (S)-2-Acetolactate + CO2 <=> 2 Pyruvate (R00226, EC 2.2.1.6). Catalysed by acetolactate synthase I/II/III large subunit: Metig_0705; acetolactate synthase I/III small subunit: Metig_0704.
- (R)-2,3-Dihydroxy-3-methylbutanoate <=> 3-Methyl-2-oxobutanoic acid. (R)-2,3-Dihydroxy-3-methylbutanoate <=> 3-Methyl-2-oxobutanoic acid + H2O (R04441, EC 4.2.1.9). Catalysed by dihydroxy-acid dehydratase: Metig_0381.
- 2-Oxobutanoate <=> (S)-2-Aceto-2-hydroxybutanoate. Pyruvate + 2-Oxobutanoate <=> (S)-2-Aceto-2-hydroxybutanoate + CO2 (R08648, EC 2.2.1.6). Catalysed by acetolactate synthase I/II/III large subunit: Metig_0705; acetolactate synthase I/III small subunit: Metig_0704.
- (R)-2,3-Dihydroxy-3-methylpentanoate <=> (S)-3-Methyl-2-oxopentanoic acid. (R)-2,3-Dihydroxy-3-methylpentanoate <=> (S)-3-Methyl-2-oxopentanoic acid + H2O (R05070, EC 4.2.1.9). Catalysed by dihydroxy-acid dehydratase: Metig_0381.
- (S)-4-Amino-5-oxopentanoate <=> 5-Aminolevulinate. 5-Aminolevulinate <=> (S)-4-Amino-5-oxopentanoate (R02272, EC 5.4.3.8). Catalysed by glutamate-1-semialdehyde 2,1-aminomutase: Metig_1105.
- D-Ribulose 1,5-bisphosphate <=> 2-Phosphoglycolate + 3-Phospho-D-glycerate. D-Ribulose 1,5-bisphosphate + Oxygen <=> 3-Phospho-D-glycerate + 2-Phosphoglycolate (R03140, EC 4.1.1.39). Catalysed by ribulose-bisphosphate carboxylase large chain: Metig_1280.
- Glycine <=> L-Serine. 5,10-Methylenetetrahydrofolate + Glycine + H2O <=> Tetrahydrofolate + L-Serine (R00945, EC 2.1.2.1). Catalysed by glycine hydroxymethyltransferase: Metig_0039.
- FMN <=> FAD. ATP + FMN <=> Diphosphate + FAD (R00161, EC 2.7.7.2). Catalysed by FAD synthetase: Metig_0700.
- D-Fructose 6-phosphate <=> D-Mannose 6-phosphate. D-Mannose 6-phosphate <=> D-Fructose 6-phosphate (R00772, EC 5.3.1.8). Catalysed by mannose-1-phosphate guanylyltransferase / mannose-6-phosphate isomerase: Metig_1769.
- D-Mannose 6-phosphate <=> D-Mannose 1-phosphate (R01818, EC 5.4.2.8). Catalysed by phosphomannomutase: Metig_0477.
- D-Mannose 1-phosphate <=> GDP-mannose. GTP + D-Mannose 1-phosphate <=> Diphosphate + GDP-mannose (R00885, EC 2.7.7.13). Catalysed by mannose-1-phosphate guanylyltransferase / mannose-6-phosphate isomerase: Metig_1769.
- Indoleglycerol phosphate <=> Indole. Indoleglycerol phosphate <=> Indole + D-Glyceraldehyde 3-phosphate (R02340, EC 4.2.1.20). Catalysed by tryptophan synthase alpha chain: Metig_1538.
- LL-2,6-Diaminoheptanedioate <=> meso-2,6-Diaminoheptanedioate (R02735, EC 5.1.1.7). Catalysed by diaminopimelate epimerase: Metig_0084.
- (S)-Malate <=> Oxaloacetate. (S)-Malate + NAD+ <=> Oxaloacetate + NADH + H+ (R00342, EC 1.1.1.37). Catalysed by malate dehydrogenase: Metig_0031.
- L-Glutamine <=> Carbamoyl phosphate. 2 ATP + L-Glutamine + HCO3- + H2O <=> 2 ADP + Orthophosphate + L-Glutamate + Carbamoyl phosphate (R00575, EC 6.3.5.5). Catalysed by carbamoyl-phosphate synthase large subunit: Metig_0063, Metig_0065; carbamoyl-phosphate synthase small subunit: Metig_0634.
- L-Aspartate <=> beta-Alanine. L-Aspartate <=> beta-Alanine + CO2 (R00489, EC 4.1.1.11). Catalysed by tyrosine decarboxylase / aspartate 1-decarboxylase: Metig_1285.
- Phenylpyruvate <=> L-Phenylalanine. L-Phenylalanine + 2-Oxoglutarate <=> Phenylpyruvate + L-Glutamate (R00694, EC 2.6.1.1, 2.6.1.9). Catalysed by aspartate aminotransferase: Metig_0044; histidinol-phosphate aminotransferase: Metig_1434.
- L-Aspartate <=> Oxaloacetate. L-Aspartate + 2-Oxoglutarate <=> Oxaloacetate + L-Glutamate (R00355, EC 2.6.1.1). Catalysed by aspartate aminotransferase: Metig_0044.
- Glycerone phosphate <=> sn-Glycerol 1-phosphate. sn-Glycerol 1-phosphate + NAD+ <=> Glycerone phosphate + NADH + H+ (R05679, EC 1.1.1.261). Catalysed by glycerol-1-phosphate dehydrogenase [NAD(P)+]: Metig_1110.
- 2,3-Bis-(O-geranylgeranyl)-sn-glycerol 1-phosphate <=> CDP-2,3-bis-(O-geranylgeranyl)-sn-glycerol. CTP + 2,3-Bis-(O-geranylgeranyl)-sn-glycerol 1-phosphate <=> Diphosphate + CDP-2,3-bis-(O-geranylgeranyl)-sn-glycerol (R08966, EC 2.7.7.67). Catalysed by CDP-2,3-bis-(O-geranylgeranyl)-sn-glycerol synthase: Metig_0925.
- CDP-2,3-bis-(O-geranylgeranyl)-sn-glycerol <=> 2,3-Bis-(O-geranylgeranyl)-sn-glycero-1-phospho-L-serine. CDP-2,3-bis-(O-geranylgeranyl)-sn-glycerol + L-Serine <=> CMP + 2,3-Bis-(O-geranylgeranyl)-sn-glycero-1-phospho-L-serine (R10255, EC 2.7.8.38). Catalysed by archaetidylserine synthase: Metig_0758.
- Glycerone phosphate <=> sn-Glycerol 1-phosphate. sn-Glycerol 1-phosphate + NADP+ <=> Glycerone phosphate + NADPH + H+ (R05680, EC 1.1.1.261). Catalysed by glycerol-1-phosphate dehydrogenase [NAD(P)+]: Metig_1110.
- Pyruvate <=> Phosphoenolpyruvate. ATP + Pyruvate + H2O <=> AMP + Phosphoenolpyruvate + Orthophosphate (R00199, EC 2.7.9.2). Catalysed by pyruvate, water dikinase: Metig_0773.
- Pyruvate <=> Acetyl-CoA. 2 Reduced ferredoxin + Acetyl-CoA + CO2 + 2 H+ <=> 2 Oxidized ferredoxin + Pyruvate + CoA (R01196, EC 1.2.7.1, 1.2.7.11). Catalysed by pyruvate ferredoxin oxidoreductase alpha subunit: Metig_1355; pyruvate ferredoxin oxidoreductase beta subunit: Metig_1356; pyruvate ferredoxin oxidoreductase delta subunit: Metig_1354; pyruvate ferredoxin oxidoreductase gamma subunit: Metig_1353; 2-oxoglutarate/2-oxoacid ferredoxin oxidoreductase subunit alpha: Metig_1090; 2-oxoglutarate/2-oxoacid ferredoxin oxidoreductase subunit beta: Metig_1429.
- L-Tyrosine <=> 3-(4-Hydroxyphenyl)pyruvate. L-Tyrosine + 2-Oxoglutarate <=> 3-(4-Hydroxyphenyl)pyruvate + L-Glutamate (R00734, EC 2.6.1.1, 2.6.1.9). Catalysed by aspartate aminotransferase: Metig_0044; histidinol-phosphate aminotransferase: Metig_1434.
- L-Tyrosine <=> Tyramine. L-Tyrosine <=> Tyramine + CO2 (R00736, EC 4.1.1.25). Catalysed by tyrosine decarboxylase / aspartate 1-decarboxylase: Metig_1285.
- 2-Oxoglutarate <=> (R)-2-Hydroxybutane-1,2,4-tricarboxylate. Acetyl-CoA + H2O + 2-Oxoglutarate <=> (R)-2-Hydroxybutane-1,2,4-tricarboxylate + CoA (R00271, EC 2.3.3.14). Catalysed by methanogen homocitrate synthase: Metig_0696.
- (R)-2-Hydroxybutane-1,2,4-tricarboxylate <=> (Z)-But-1-ene-1,2,4-tricarboxylate. (R)-2-Hydroxybutane-1,2,4-tricarboxylate <=> (Z)-But-1-ene-1,2,4-tricarboxylate + H2O (R03444, EC 4.2.1.114). Catalysed by methanogen homoaconitase large subunit: Metig_0807; methanogen homoaconitase small subunit: Metig_0050, Metig_1570.
- 2-Oxoglutarate <=> Succinyl-CoA. 2 Reduced ferredoxin + Succinyl-CoA + CO2 + 2 H+ <=> 2 Oxidized ferredoxin + 2-Oxoglutarate + CoA (R01197, EC 1.2.7.11, 1.2.7.3). Catalysed by 2-oxoglutarate/2-oxoacid ferredoxin oxidoreductase subunit alpha: Metig_1090; 2-oxoglutarate/2-oxoacid ferredoxin oxidoreductase subunit beta: Metig_1429.
- N-Acetyl-L-glutamate <=> N-Acetyl-L-glutamate 5-phosphate. ATP + N-Acetyl-L-glutamate <=> ADP + N-Acetyl-L-glutamate 5-phosphate (R02649, EC 2.7.2.8). Catalysed by acetylglutamate kinase: Metig_1288.
- 3-Phospho-D-glycerate <=> 3-Phosphonooxypyruvate. 3-Phospho-D-glycerate + NAD+ <=> 3-Phosphonooxypyruvate + NADH + H+ (R01513, EC 1.1.1.95). Catalysed by D-3-phosphoglycerate dehydrogenase / 2-oxoglutarate reductase: Metig_0635.
- L-Serine <=> O-Phospho-L-serine. O-Phospho-L-serine + H2O <=> L-Serine + Orthophosphate (R00582, EC 3.1.3.3). Catalysed by phosphoserine phosphatase: Metig_0339.
- 2-Phospho-D-glycerate <=> Phosphoenolpyruvate. 2-Phospho-D-glycerate <=> Phosphoenolpyruvate + H2O (R00658, EC 4.2.1.11). Catalysed by enolase 1/2/3: Metig_0824.
- 2-Phospho-D-glycerate <=> 3-Phospho-D-glycerate (R01518, EC 5.4.2.12). Catalysed by 2,3-bisphosphoglycerate-independent phosphoglycerate mutase: Metig_1276, Metig_1760.
- Ammonia <=> L-Glutamine. L-Glutamine + H2O <=> L-Glutamate + Ammonia (R00256, EC 6.3.5.5). Catalysed by carbamoyl-phosphate synthase large subunit: Metig_0063, Metig_0065; carbamoyl-phosphate synthase small subunit: Metig_0634.
- ADP <=> ATP. ATP + NDP <=> ADP + Nucleoside triphosphate (R00331, EC 2.7.4.6). Catalysed by nucleoside-diphosphate kinase: Metig_1455.
- D-Ribulose 5-phosphate <=> D-Xylulose 5-phosphate (R01529, EC 5.1.3.1). Catalysed by ribulose-phosphate 3-epimerase: Metig_0683.
- D-Fructose 1,6-bisphosphate <=> Glycerone phosphate + D-Glyceraldehyde 3-phosphate (R01068, EC 4.1.2.13). Catalysed by fructose 1,6-bisphosphate aldolase/phosphatase: Metig_0395; fructose-bisphosphate aldolase / 6-deoxy-5-ketofructose 1-phosphate synthase: Metig_0068; fructose-bisphosphate aldolase / 2-amino-3,7-dideoxy-D-threo-hept-6-ulosonate synthase: Metig_0643.
- D-Glyceraldehyde 3-phosphate <=> Glycerone phosphate (R01015, EC 5.3.1.1). Catalysed by triosephosphate isomerase (TIM): Metig_0363.
- D-Ribose 5-phosphate <=> D-Ribulose 5-phosphate (R01056, EC 5.3.1.6). Catalysed by ribose 5-phosphate isomerase A: Metig_1322.
- D-Glyceraldehyde 3-phosphate + Sedoheptulose 7-phosphate <=> D-Erythrose 4-phosphate + D-Fructose 6-phosphate. Sedoheptulose 7-phosphate + D-Glyceraldehyde 3-phosphate <=> D-Erythrose 4-phosphate + D-Fructose 6-phosphate (R08575, EC 2.2.1.2). Catalysed by transaldolase: Metig_0188.
- D-Fructose 6-phosphate <=> D-Fructose 1,6-bisphosphate. D-Fructose 1,6-bisphosphate + H2O <=> D-Fructose 6-phosphate + Orthophosphate (R00762, EC 3.1.3.11). Catalysed by fructose 1,6-bisphosphate aldolase/phosphatase: Metig_0395.
- D-Fructose 1,6-bisphosphate <=> 6-Deoxy-5-ketofructose 1-phosphate. Methylglyoxal + D-Fructose 1,6-bisphosphate <=> D-Glyceraldehyde 3-phosphate + 6-Deoxy-5-ketofructose 1-phosphate (R10049, EC 2.2.1.11). Catalysed by fructose-bisphosphate aldolase / 6-deoxy-5-ketofructose 1-phosphate synthase: Metig_0068.
- L-Aspartate 4-semialdehyde + 6-Deoxy-5-ketofructose 1-phosphate <=> 2-Amino-3,7-dideoxy-D-threo-hept-6-ulosonic acid. L-Aspartate 4-semialdehyde + 6-Deoxy-5-ketofructose 1-phosphate <=> 2-Amino-3,7-dideoxy-D-threo-hept-6-ulosonic acid + Hydroxypyruvaldehyde phosphate (R08568, EC 2.2.1.10). Catalysed by fructose-bisphosphate aldolase / 2-amino-3,7-dideoxy-D-threo-hept-6-ulosonate synthase: Metig_0643.
- D-Fructose 6-phosphate <=> D-Fructose 1,6-bisphosphate. ADP + D-Fructose 6-phosphate <=> AMP + D-Fructose 1,6-bisphosphate (R05805, EC 2.7.1.146). Catalysed by ADP-dependent phosphofructokinase/glucokinase: Metig_1734.
- Nickel-sirohydrochlorin a,c-diamide <=> 15,17(3)-Seco-F430-17(3)-acid. ATP + Nickel-sirohydrochlorin a,c-diamide + 3 Reduced acceptor + H2O <=> ADP + Orthophosphate + 15,17(3)-Seco-F430-17(3)-acid + 3 Acceptor (R11628, EC 6.3.3.7). Catalysed by Ni-sirohydrochlorin a,c-diamide reductive cyclase subunit CfbD: Metig_1723.
- 15,17(3)-Seco-F430-17(3)-acid <=> Coenzyme F430. 15,17(3)-Seco-F430-17(3)-acid + ATP <=> Coenzyme F430 + ADP + Orthophosphate (R11629, EC 6.4.1.9). Catalysed by coenzyme F430 synthetase: Metig_0368.
- Indole <=> L-Tryptophan. L-Serine + Indole <=> L-Tryptophan + H2O (R00674, EC 4.2.1.20). Catalysed by tryptophan synthase alpha chain: Metig_1538.
- L-Arginine <=> Agmatine. L-Arginine <=> Agmatine + CO2 (R00566, EC 4.1.1.19). Catalysed by arginine decarboxylase: Metig_0376.
- Agmatine <=> Putrescine. Agmatine + H2O <=> Putrescine + Urea (R01157, EC 3.5.3.11). Catalysed by agmatinase: Metig_1691.
- D-Glucose 6-phosphate <=> 1D-myo-Inositol 3-phosphate (R07324, EC 5.5.1.4). Catalysed by myo-inositol-1-phosphate synthase: Metig_1669.
- 1D-myo-Inositol 3-phosphate <=> myo-Inositol. 1D-myo-Inositol 3-phosphate + H2O <=> myo-Inositol + Orthophosphate (R01187, EC 3.1.3.25). Catalysed by myo-inositol-1(or 4)-monophosphatase: Metig_0066.
- Starch <=> D-Glucose 1-phosphate. Starch + Orthophosphate <=> Amylose + D-Glucose 1-phosphate (R02111, EC 2.4.1.1). Catalysed by glycogen phosphorylase: Metig_0069.
- AMP <=> ADP. ATP + AMP <=> 2 ADP (R00127, EC 2.7.4.3). Catalysed by adenylate kinase: Metig_0893.
- IMP <=> Xanthosine 5'-phosphate. IMP + NAD+ + H2O <=> Xanthosine 5'-phosphate + NADH + H+ (R01130, EC 1.1.1.205). Catalysed by IMP dehydrogenase: Metig_1011.
- Xanthosine 5'-phosphate <=> Xanthosine. Xanthosine 5'-phosphate + H2O <=> Xanthosine + Orthophosphate (R02719, EC 3.1.3.5). Catalysed by 5'/3'-nucleotidase: Metig_0723.
- N-Acetylornithine <=> L-Ornithine. N-Acetylornithine + H2O <=> Acetate + L-Ornithine (R00669, EC 3.5.1.16). Catalysed by acetylornithine deacetylase: Metig_1228.
- beta-D-Glucose <=> beta-D-Glucose 6-phosphate. beta-D-Glucose + ADP <=> beta-D-Glucose 6-phosphate + AMP (R09086, EC 2.7.1.147). Catalysed by ADP-dependent phosphofructokinase/glucokinase: Metig_1734.
- Homoisocitrate <=> 2-Oxoadipate. Homoisocitrate + NAD+ <=> 2-Oxoadipate + CO2 + NADH + H+ (R01934, EC 1.1.1.87). Catalysed by methanogen homoisocitrate dehydrogenase: Metig_0040.
- N-Acetylornithine <=> N-Acetyl-L-glutamate 5-semialdehyde. N-Acetylornithine + 2-Oxoglutarate <=> N-Acetyl-L-glutamate 5-semialdehyde + L-Glutamate (R02283, EC 2.6.1.11). Catalysed by acetylornithine/N-succinyldiaminopimelate aminotransferase: Metig_1182.
- Homoisocitrate <=> (Z)-But-1-ene-1,2,4-tricarboxylate. Homoisocitrate <=> (Z)-But-1-ene-1,2,4-tricarboxylate + H2O (R04371, EC 4.2.1.114). Catalysed by methanogen homoaconitase large subunit: Metig_0807; methanogen homoaconitase small subunit: Metig_0050, Metig_1570.
- alpha-D-Glucose <=> alpha-D-Glucose 6-phosphate. alpha-D-Glucose + ADP <=> alpha-D-Glucose 6-phosphate + AMP (R09085, EC 2.7.1.147). Catalysed by ADP-dependent phosphofructokinase/glucokinase: Metig_1734.
- UDP-glucose <=> D-Glucose 1-phosphate. UTP + D-Glucose 1-phosphate <=> Diphosphate + UDP-glucose (R00289, EC 2.7.7.9). Catalysed by UTP--glucose-1-phosphate uridylyltransferase: Metig_0400.

Modules complete in this genome:
- Lysine biosynthesis, DAP aminotransferase pathway, aspartate => lysine (M00527)
- Valine/isoleucine biosynthesis, pyruvate => valine / 2-oxobutanoate => isoleucine (M00019)
- Tryptophan biosynthesis, chorismate => tryptophan (M00023)
- Leucine biosynthesis, 2-oxoisovalerate => 2-oxoisocaproate (M00432)
- C5 isoprenoid biosynthesis, mevalonate pathway, archaea (M00849)
- dTDP-L-Rha biosynthesis, Glc-1P => dTDP-L-Rha (M00793)

Related pathways:
- Glycolysis / Gluconeogenesis; Citrate cycle (TCA cycle); Pentose phosphate pathway; Ascorbate and aldarate metabolism; Arginine biosynthesis; Purine metabolism; Alanine, aspartate and glutamate metabolism; Glycine, serine and threonine metabolism; Monobactam biosynthesis; Cysteine and methionine metabolism; Valine, leucine and isoleucine degradation; Valine, leucine and isoleucine biosynthesis; Lysine biosynthesis; Histidine metabolism; Phenylalanine, tyrosine and tryptophan biosynthesis; Novobiocin biosynthesis; Starch and sucrose metabolism; Streptomycin biosynthesis; Polyketide sugar unit biosynthesis; Acarbose and validamycin biosynthesis; Glycerophospholipid metabolism; Glyoxylate and dicarboxylate metabolism; Butanoate metabolism; Riboflavin metabolism; Pantothenate and CoA biosynthesis; Porphyrin metabolism; Terpenoid backbone biosynthesis; Biosynthesis of various plant secondary metabolites
